Methionine Metabolism in Saccharomyces cerevisiae S288C
Subsystem of Saccharomyces cerevisiae S288c (NBISweden/workshop_omics_integration), a genome-scale metabolic model of Saccharomyces cerevisiae S288C. It holds 20 reactions and 16 genes.

- L-Cystathionine + H2O => L-Homocysteine + Ammonium + Pyruvate in the peroxisome/glyoxysome. Cystathione b lyase  peroxisomal (EC 4.4.1.8), encoded by STR3.
- Acetyl-CoA + L-Homoserine <=> O Acetyl L homoserine + CoA in the cytosol. Homoserine O trans acetylase (EC 2.3.1.31), encoded by MET2.
- O Acetyl L homoserine + Methanethiol => Acetate + H+ + L-Methionine in the cytosol. O acetylhomoserine  thiol  lyase (EC 2.5.1.49), encoded by MET17.
- ATP + H2O + L-Methionine => S-Adenosyl-L-methionine + Phosphate + Diphosphate in the cytosol. Methionine adenosyltransferase (EC 2.5.1.6), encoded by SAM2 or SAM1.
- S-Adenosyl-L-methionine + H+ => S-Adenosylmethioninamine + CO2 in the cytosol. Adenosylmethionine decarboxylase (EC 4.1.1.50), encoded by SPE2.
- S-Adenosyl-L-methionine + 2 3 Carboxy 3 aminopropyl L histidine => S-Adenosyl-L-homocysteine + 2 3 Carboxy 3 methylammonio propyl L histidine + H+ in the cytosol. Diphthine synthase (EC 2.1.1.98), encoded by DPH5.
- S-Adenosyl-L-homocysteine + H2O => Adenosine + L-Homocysteine in the cytosol. Adenosylhomocysteinase (EC 3.3.1.1), encoded by SAH1.
- 5-Methyltetrahydrofolate + L-Homocysteine => H+ + L-Methionine + 5,6,7,8-Tetrahydrofolate in the cytosol. Methionine synthase (EC 2.1.1.13), encoded by MET6.
- L-Homocysteine + 5 Methyltetrahydropteroyltri L glutamate => Tetrahydropteroyltri L glutamate + L-Methionine in the cytosol. 5 methyltetrahydropteroyltriglutamate homocysteine S methyltransferase (EC 2.1.1.14), encoded by MET6.
- O Acetyl L homoserine + Hydrogen sulfide => Acetate + H+ + L-Homocysteine in the cytosol. O acetylhomoserine  thiol  lyase (EC 2.5.1.49), encoded by MET17.
- O Acetyl L homoserine + L-Cysteine => Acetate + L-Cystathionine + H+ in the cytosol. Metb1 (EC 2.5.1.48), encoded by STR2.
- L-Cystathionine + H2O => 2-Oxobutanoate + L-Cysteine + Ammonium in the cytosol. Cystathionine g lyase (EC 4.4.1.1), encoded by CYS3.
- H2O + O-Succinyl-L-homoserine <=> 2-Oxobutanoate + H+ + Ammonium + Succinate in the cytosol. O succinylhomoserine lyase  elimination   reversible (EC 2.5.1.48, 4.2.99.9, 4.3.1), encoded by YML082W.
- L-Cysteine + O-Succinyl-L-homoserine => L-Cystathionine + H+ + Succinate in the cytosol. O-succinylhomoserine lyase (L-cysteine) (EC 2.5.1.48), no gene assigned.
- L-Cystathionine + H2O => L-Homocysteine + Ammonium + Pyruvate in the cytosol. Cystathionine b-lyase (EC 4.4.1.8), encoded by IRC7.
- 5-Methylthioadenosine + Phosphate => 5-Methylthio-5-deoxy-D-ribose 1-phosphate + Adenine in the cytosol. 5  methylthioadenosine phosphorylase (EC 2.4.2.28), encoded by MEU1.
- 5-Methylthio-5-deoxy-D-ribose 1-phosphate <=> 5-Methylthio-5-deoxy-D-ribulose 1-phosphate in the cytosol. 5-methylthioribose-1-phosphate isomerase (EC 5.3.1.23), no gene assigned.
- 5-Methylthio-5-deoxy-D-ribulose 1-phosphate => 2,3-diketo-5-methylthio-1-phosphopentane + H2O in the cytosol. 5-Methylthio-5-deoxy-D-ribulose 1-phosphate dehydratase (EC 4.2.1.109), no gene assigned.
- 2,3-diketo-5-methylthio-1-phosphopentane + 3 H2O => 2-keto-4-methylthiobutyrate + Formate + 6 H+ + Phosphate in the cytosol. 2 3 diketo 5 methylthio 1 phosphopentane degradation reaction, encoded by ADI1 and UTR4.
- 2-keto-4-methylthiobutyrate + L-Glutamate => 2-Oxoglutarate + L-Methionine in the cytosol. 2-keto-4-methylthiobutyrate transamination (EC 2.6.1.5, 2.6.1.57), no gene assigned.

Genes: SPE2, SAH1, MET17, CYS3, IRC7, STR3, DPH5, ADI1, UTR4, MET2, SAM2, SAM1, STR2, MET6, MEU1, YML082W